SRR9220317.asm1 (Gibbons-Lab/2021_microbiome_course_data): Nucleotide Salvage Pathway
Organism: an organism or community that the file does not name
93 reactions and 39 genes.
The model file names no subsystems; reactions are grouped by the subsystem or pathway that their identifiers have in BiGG, VMH, KEGG or MetaCyc, so a group may be only a fragment of its pathway.

1. 3'-nucleotidase (UMP) (periplasm), EC 3.1.3.6
   3 UMP + H2O => Phosphate + Uridine  (periplasm)
   Genes: k141_24_6

2. 3'-nucleotidase (CMP) (periplasm), EC 3.1.3.6
   3 CMP + H2O => Cytidine + Phosphate  (periplasm)
   Genes: k141_24_6

3. 3'-nucleotidase (AMP) (periplasm), EC 3.1.3.6
   3 AMP + H2O => Adenosine + Phosphate  (periplasm)
   Genes: k141_24_6

4. 3'-nucleotidase (GMP) (periplasm), EC 3.1.3.6
   Guanosine 3 phosphate + H2O => Guanosine + Phosphate  (periplasm)
   Genes: k141_24_6

5. Adenylate kinase, EC 2.7.4.3
   AMP + ATP <=> 2 ADP  (cytosol)
   Genes: k141_23_403

6. Adentylate kinase (GTP), EC 2.7.4.10, 2.7.4.4
   AMP + GTP <=> ADP + GDP  (cytosol)
   Genes: k141_17_163 or k141_23_403

7. Adenylate cyclase, EC 4.6.1.1
   ATP => CAMP + Diphosphate  (cytosol)
   Genes: k141_23_439

8. 3',5'-cyclic-nucleotide phosphodiesterase, EC 3.1.4.17, 3.1.4.53
   CAMP + H2O => AMP + H+  (cytosol)

9. Adenosine kinase, EC 2.7.1.20, 2.7.1.74
   Adenosine + ATP => ADP + AMP + H+  (cytosol)
   Genes: k141_23_403

10. Ap4A synthetase, EC 2.7.7
   2 ATP + H+ => P1,P4-Bis(5'-adenosyl) tetraphosphate + Diphosphate  (cytosol)
   Genes: k141_23_446

11. Ap4A hydrolase, EC 3.6.1.41
   P1,P4-Bis(5'-adenosyl) tetraphosphate + H2O => 2 ADP + 2 H+  (cytosol)

12. ATP amine hydrolysis (spontaneous), EC 3.5.4.17, 3.5.4.18
   ATP + H2O + H+ => ITP + Ammonium  (cytosol)
   Genes: none (spontaneous)

13. Adentylate kinase (ITP)
   AMP + ITP <=> ADP + IDP  (cytosol)
   Genes: k141_23_403

14. Nucleoside triphosphate pyrophosphorylase (itp), EC 3.6.1.-, 3.6.1.8, 3.6.1.9
   H2O + ITP => H+ + IMP + Diphosphate  (cytosol)
   Genes: k141_23_287 or k141_7_153

15. Cytosine deaminase, EC 3.5.4.1
   Cytosine + H2O + H+ => Ammonium + Uracil  (cytosol)
   Genes: k141_17_126

16. Dihydrouracil dehydrogenase (NAD), EC 1.3.1.1
   5,6-dihydrouracil + NAD+ <=> H+ + NADH + Uracil  (cytosol)
   Genes: k141_23_79

17. Deoxyuridine phosphorylase, EC 2.4.2.1, 2.4.2.2, 2.4.2.3, 2.4.2.4
   Deoxyuridine + Phosphate <=> 2-Deoxy-D-ribose 1-phosphate + Uracil  (cytosol)

18. Purine-nucleoside phosphorylase (Deoxyinosine), EC 2.4.2.1, 2.4.2.4
   Deoxyinosine + Phosphate <=> 2-Deoxy-D-ribose 1-phosphate + Hypoxanthine  (cytosol)

19. Thymidine phosphorylase, EC 2.4.2.2, 2.4.2.4
   Phosphate + Thymidine <=> 2-Deoxy-D-ribose 1-phosphate + Thymine  (cytosol)

20. Hypoxanthine phosphoribosyltransferase (Hypoxanthine), EC 2.4.2.8
   Hypoxanthine + 5-Phospho-alpha-D-ribose 1-diphosphate => IMP + Diphosphate  (cytosol)
   Genes: k141_4_63

21. Purine-nucleoside phosphorylase (Inosine), EC 2.4.2.1, 2.4.2.15
   Inosine + Phosphate <=> Hypoxanthine + Alpha-D-Ribose 1-phosphate  (cytosol)

22. Purine-nucleoside phosphorylase (Adenosine), EC 2.4.2.1
   Adenosine + Phosphate <=> Adenine + Alpha-D-Ribose 1-phosphate  (cytosol)
   Genes: k141_23_334

23. Adenine phosphoribosyltransferase, EC 2.4.2.7, 2.4.2.8
   Adenine + 5-Phospho-alpha-D-ribose 1-diphosphate => AMP + Diphosphate  (cytosol)
   Genes: k141_4_63 or k141_7_207

24. Purine-nucleoside phosphorylase (Xanthosine), EC 2.4.2.-, 2.4.2.1
   Phosphate + Xanthosine <=> Alpha-D-Ribose 1-phosphate + Xanthine  (cytosol)

25. Xanthine phosphoribosyltransferase, EC 2.4.2.22, 2.4.2.8
   5-Phospho-alpha-D-ribose 1-diphosphate + Xanthine => Diphosphate + Xanthosine 5'-phosphate  (cytosol)
   Genes: k141_4_63 or k141_7_15

26. Uracil phosphoribosyltransferase, EC 2.4.2.9
   5-Phospho-alpha-D-ribose 1-diphosphate + Uracil => Diphosphate + UMP  (cytosol)
   Genes: k141_23_184

27. 5'-nucleotidase (UMP), EC 3.1.3.5
   H2O + UMP => Phosphate + Uridine  (cytosol)
   Genes: k141_17_157

28. UMP kinase, EC 2.7.4.14, 2.7.4.22, 2.7.4.4
   ATP + UMP <=> ADP + UDP  (cytosol)
   Genes: k141_7_199 or k141_7_231 or (k141_7_199 and k141_7_231)

29. Cytidylate kinase (CMP), EC 2.7.4.14, 2.7.4.25
   ATP + CMP <=> ADP + CDP  (cytosol)
   Genes: k141_7_199

30. Nucleoside-diphosphate kinase (ATP:CDP), EC 2.7.4.6
   ATP + CDP <=> ADP + CTP  (cytosol)
   Genes: k141_23_403

31. Nucleoside-triphosphatase (CTP), EC 3.6.1.15, 3.6.1.5
   CTP + H2O => CDP + H+ + Phosphate  (cytosol)
   Genes: k141_23_288

32. Pyruvate kinase(4), EC 2.7.1.40
   CDP + H+ + Phosphoenolpyruvate => CTP + Pyruvate  (cytosol)
   Genes: k141_17_14

33. Nucleoside triphosphate pyrophosphorylase (ctp), EC 3.6.1.65, 3.6.1.8, 3.6.1.9
   CTP + H2O => CMP + H+ + Diphosphate  (cytosol)
   Genes: k141_7_153 or k141_8_5

34. Ribonucleoside triphosphate reductase  CTP, EC 1.17.4.2
   CTP + Reduced thioredoxin => DCTP + H2O + Oxidized thioredoxin  (cytosol)
   Genes: k141_14_44 or k141_8_15 or (k141_8_15 and k141_8_16)

35. DCTP deaminase, EC 3.5.4.13
   DCTP + H2O + H+ => DUTP + Ammonium  (cytosol)
   Genes: k141_18_5

36. DUTP diphosphatase, EC 3.6.1.-, 3.6.1.23, 3.6.1.9
   DUTP + H2O => DUMP + H+ + Diphosphate  (cytosol)
   Genes: k141_23_287 or k141_26_140 or k141_26_60 or k141_7_153

37. 5'-nucleotidase (dUMP), EC 3.1.3.5, 3.1.3.89
   DUMP + H2O => Deoxyuridine + Phosphate  (cytosol)
   Genes: k141_17_157

38. Thymidylate synthase, EC 2.1.1.45
   DUMP + 5,10-Methylenetetrahydrofolate => 7,8-Dihydrofolate + DTMP  (cytosol)
   Genes: k141_23_458

39. DTMP kinase, EC 2.7.4.12, 2.7.4.13, 2.7.4.9
   ATP + DTMP <=> ADP + DTDP  (cytosol)
   Genes: k141_23_224

40. Nucleoside-diphosphate kinase (ATP:dTDP), EC 2.7.4.6
   ATP + DTDP <=> ADP + DTTP  (cytosol)
   Genes: k141_23_403

41. Nucleoside triphosphate pyrophosphorylase (dttp), EC 3.6.1.19, 3.6.1.9
   DTTP + H2O => DTMP + H+ + Diphosphate  (cytosol)
   Genes: k141_26_60 or k141_7_153

42. 5'-nucleotidase (dTMP), EC 3.1.3.35, 3.1.3.5, 3.1.3.89
   DTMP + H2O => Phosphate + Thymidine  (cytosol)
   Genes: k141_17_157

43. Thymidine kinase (ATP:thymidine), EC 2.7.1.145, 2.7.1.21
   ATP + Thymidine => ADP + DTMP + H+  (cytosol)
   Genes: k141_23_224

44. Uridylate kinase (dUMP), EC 2.7.4.13, 2.7.4.4, 2.7.4.9
   ATP + DUMP <=> ADP + DUDP  (cytosol)
   Genes: k141_23_224 or k141_7_199 or k141_7_231

45. Nucleoside-diphosphate kinase (ATP:dUDP), EC 2.7.4.6
   ATP + DUDP <=> ADP + DUTP  (cytosol)
   Genes: k141_23_403

46. Nucleoside-diphosphate kinase (ATP:dCDP), EC 2.7.4.6
   ATP + DCDP <=> ADP + DCTP  (cytosol)
   Genes: k141_23_403

47. Nucleoside triphosphate pyrophosphorylase (dctp), EC 3.6.1.12, 3.6.1.65, 3.6.1.9
   DCTP + H2O => DCMP + H+ + Diphosphate  (cytosol)
   Genes: k141_26_60 or k141_7_153 or k141_8_5

48. Cytidylate kinase (dCMP), EC 2.7.4.13, 2.7.4.14, 2.7.4.25
   ATP + DCMP <=> ADP + DCDP  (cytosol)
   Genes: k141_7_199

49. Ribonucleoside-triphosphate reductase (CTP) (flavodoxin)
   CTP + Flavodoxin (reduced) - obsolete => DCTP + Flavodoxin (oxidized) - obsolete + H2O  (cytosol)
   Genes: k141_8_15 or (k141_8_15 and k141_8_16)

50. Ribonucleoside-diphosphate reductase (CDP), EC 1.17.4.1
   CDP + Reduced thioredoxin => DCDP + H2O + Oxidized thioredoxin  (cytosol)
   Genes: k141_14_44 or k141_7_60 or (k141_7_60 and k141_7_62)

51. Ribonucleoside-diphosphate reductase (CDP) (glutaredoxin)
   CDP + Glutaredoxin (reduced) => DCDP + Glutaredoxin (oxidized) + H2O  (cytosol)
   Genes: k141_7_60 and k141_7_62

52. GTP diphosphohydrolase, EC 3.6.1.5
   GTP + 2 H2O => GMP + 2 H+ + 2 Phosphate  (cytosol)
   Genes: k141_26_141

53. Guanylate kinase (GMP:ATP), EC 2.7.4.8
   ATP + GMP <=> ADP + GDP  (cytosol)
   Genes: k141_17_163

54. GTP amine hydrolysis (spontaneous)
   GTP + H2O + H+ => Ammonium + XTP  (cytosol)
   Genes: none (spontaneous)

55. Nucleoside triphosphate pyrophosphorylase (xtp), EC 3.6.1.-, 3.6.1.66
   H2O + XTP => H+ + Diphosphate + Xanthosine 5'-phosphate  (cytosol)
   Genes: k141_23_287 or k141_7_153

56. Guanine deaminase, EC 3.5.4.3
   Guanine + H2O + H+ => Ammonium + Xanthine  (cytosol)
   Genes: k141_18_8

57. Guanine phosphoribosyltransferase, EC 2.4.2.22, 2.4.2.7, 2.4.2.8
   Guanine + 5-Phospho-alpha-D-ribose 1-diphosphate => GMP + Diphosphate  (cytosol)
   Genes: k141_4_63 or k141_7_207

58. Inosine hydrolase, EC 3.2.2.1, 3.2.2.2, 3.2.2.8
   H2O + Inosine => Hypoxanthine + D-Ribose  (cytosol)
   Genes: k141_12_28 or k141_17_185

59. Nucleoside-diphosphate kinase (ATP:GDP), EC 2.7.4.6
   ATP + GDP <=> ADP + GTP  (cytosol)
   Genes: k141_23_403

60. Nucleoside-diphosphate kinase (ATP:UDP), EC 2.7.4.6
   ATP + UDP <=> ADP + UTP  (cytosol)
   Genes: k141_23_403

61. Nucleoside triphosphate pyrophosphorylase (utp), EC 3.6.1.8, 3.6.1.9
   H2O + UTP => H+ + Diphosphate + UMP  (cytosol)
   Genes: k141_23_287 or k141_7_153

62. Ribonucleoside triphosphate reductase  UTP, EC 1.17.4.2
   Reduced thioredoxin + UTP => DUTP + H2O + Oxidized thioredoxin  (cytosol)
   Genes: k141_14_44 or k141_8_15 or (k141_8_15 and k141_8_16)

63. Ribonucleoside-triphosphate reductase (UTP) (flavodoxin)
   Flavodoxin (reduced) - obsolete + UTP => DUTP + Flavodoxin (oxidized) - obsolete + H2O  (cytosol)
   Genes: k141_8_15 or (k141_8_15 and k141_8_16)

64. Nicotinate-nucleotide adenylyltransferase, EC 2.7.7.1, 2.7.7.18
   ATP + H+ + Nicotinate D-ribonucleotide <=> Deamino-NAD+ + Diphosphate  (cytosol)
   Genes: k141_7_239

65. 5'-nucleotidase (UMP), EC 3.1.3.5
   H2O + UMP => Phosphate + Uridine  (periplasm)
   Genes: k141_24_6

66. 5'-nucleotidase (CMP), EC 3.1.3.5, 3.1.3.91
   CMP + H2O => Cytidine + Phosphate  (periplasm)
   Genes: k141_24_6

67. 5'-nucleotidase (AMP), EC 3.1.3.5
   AMP + H2O => Adenosine + Phosphate  (periplasm)
   Genes: k141_24_6

68. 5'-nucleotidase (GMP), EC 3.1.3.5
   GMP + H2O => Guanosine + Phosphate  (periplasm)
   Genes: k141_24_6

69. Nucleoside-triphosphatase (GTP), EC 3.6.1.15, 3.6.1.5, 3.6.5.1, 3.6.5.2, 3.6.5.3, 3.6.5.4, 3.6.5.5, 3.6.5.6
   GTP + H2O => GDP + H+ + Phosphate  (cytosol)
   Genes: k141_17_170 or k141_23_415 or k141_26_32 or (k141_17_169 and k141_17_170)

70. Nucleoside triphosphate pyrophosphorylase (gtp), EC 3.6.1.-, 3.6.1.8, 3.6.1.9
   GTP + H2O => GMP + H+ + Diphosphate  (cytosol)
   Genes: k141_23_287 or k141_7_153 or k141_7_60 or k141_8_5

71. Nucleoside triphosphate pyrophosphorylase (atp), EC 3.6.1.8, 3.6.1.9
   ATP + H2O => AMP + H+ + Diphosphate  (cytosol)
   Genes: k141_7_153

72. Pyruvate kinase(2), EC 2.7.1.40
   H+ + Phosphoenolpyruvate + UDP => Pyruvate + UTP  (cytosol)
   Genes: k141_17_14

73. Pyruvate kinase(3), EC 2.7.1.40
   GDP + H+ + Phosphoenolpyruvate => GTP + Pyruvate  (cytosol)
   Genes: k141_17_14

74. Ribonucleoside-diphosphate reductase (ADP), EC 1.17.4.1
   ADP + Reduced thioredoxin => DADP + H2O + Oxidized thioredoxin  (cytosol)
   Genes: k141_14_44 or k141_7_60 or (k141_7_60 and k141_7_62)

75. Deoxyadenylate kinase, EC 2.7.4.11, 2.7.4.13, 2.7.4.3
   ATP + DAMP <=> ADP + DADP  (cytosol)
   Genes: k141_23_403

76. Nucleoside-diphosphate kinase (ATP:dADP), EC 2.7.4.6
   ATP + DADP <=> ADP + DATP  (cytosol)
   Genes: k141_23_403

77. DATP amine hydrolysis (spontaneous)
   DATP + H2O + H+ => DITP(4-) + Ammonium  (cytosol)
   Genes: none (spontaneous)

78. Nucleoside triphosphate pyrophosphorylase (ditp), EC 3.6.1.-, 3.6.1.66
   DITP(4-) + H2O => DIMP C10H12N4O7P + H+ + Diphosphate  (cytosol)
   Genes: k141_23_287 or k141_7_153

79. 5'-nucleotidase (dIMP)
   DIMP C10H12N4O7P + H2O => Deoxyinosine + Phosphate  (cytosol)

80. Nucleoside triphosphate pyrophosphorylase (datp), EC 3.6.1.19, 3.6.1.9
   DATP + H2O => DAMP + H+ + Diphosphate  (cytosol)
   Genes: k141_7_153

81. Ribonucleoside-diphosphate reductase (ADP) (glutaredoxin)
   ADP + Glutaredoxin (reduced) => DADP + Glutaredoxin (oxidized) + H2O  (cytosol)
   Genes: k141_7_60 and k141_7_62

82. Ribonucleoside-diphosphate reductase (GDP), EC 1.17.4.1
   GDP + Reduced thioredoxin => DGDP + H2O + Oxidized thioredoxin  (cytosol)
   Genes: k141_14_44 or k141_7_60 or (k141_7_60 and k141_7_62)

83. Deoxyguanylate kinase (dGMP:ATP), EC 2.7.4.12, 2.7.4.13, 2.7.4.8
   ATP + DGMP <=> ADP + DGDP  (cytosol)
   Genes: k141_17_163

84. Nucleoside-diphosphate kinase (ATP:dGDP), EC 2.7.4.6
   ATP + DGDP <=> ADP + DGTP  (cytosol)
   Genes: k141_23_403

85. Nucleoside triphosphate pyrophosphorylase (dgtp), EC 3.6.1.-, 3.6.1.19, 3.6.1.9
   DGTP + H2O => DGMP + H+ + Diphosphate  (cytosol)
   Genes: k141_23_287 or k141_7_153 or k141_8_5

86. Ribonucleoside-diphosphate reductase (GDP) (glutaredoxin)
   GDP + Glutaredoxin (reduced) => DGDP + Glutaredoxin (oxidized) + H2O  (cytosol)
   Genes: k141_7_60 and k141_7_62

87. Ribonucleoside-diphosphate reductase (UDP), EC 1.17.4.1
   Reduced thioredoxin + UDP => DUDP + H2O + Oxidized thioredoxin  (cytosol)
   Genes: k141_14_44 or k141_7_153 or k141_7_60 or (k141_7_60 and k141_7_62)

88. Ribonucleoside-diphosphate reductase (UDP) (glutaredoxin)
   Glutaredoxin (reduced) + UDP => DUDP + Glutaredoxin (oxidized) + H2O  (cytosol)
   Genes: k141_7_60 and k141_7_62

89. Ribonucleoside triphosphate reductase  ATP, EC 1.17.4.2
   ATP + Reduced thioredoxin => DATP + H2O + Oxidized thioredoxin  (cytosol)
   Genes: k141_14_44 or k141_8_15 or (k141_8_15 and k141_8_16)

90. Ribonucleoside-triphosphate reductase (ATP) (flavodoxin)
   ATP + Flavodoxin (reduced) - obsolete => DATP + Flavodoxin (oxidized) - obsolete + H2O  (cytosol)
   Genes: k141_8_15 or (k141_8_15 and k141_8_16)

91. Ribonucleoside triphosphate reductase  GTP, EC 1.17.4.2
   GTP + Reduced thioredoxin => DGTP + H2O + Oxidized thioredoxin  (cytosol)
   Genes: k141_14_44 or k141_8_15 or (k141_8_15 and k141_8_16)

92. Ribonucleoside-triphosphate reductase (GTP) (flavodoxin)
   Flavodoxin (reduced) - obsolete + GTP => DGTP + Flavodoxin (oxidized) - obsolete + H2O  (cytosol)
   Genes: k141_8_15 or (k141_8_15 and k141_8_16)

93. Xanthosine hydrolase, EC 3.2.2.1
   H2O + Xanthosine => D-Ribose + Xanthine  (cytosol)
   Genes: k141_17_185